One subsystem of AGORA2 Clostridium clostridioforme 90A1, a genome-scale metabolic model of Clostridium clostridioforme 90A1, version 2.01: 4 reactions and 2 genes.

reaction | equation | compartment | EC | gene rule | PMID
1,7-dimethylxanthine:oxygen oxidoreductase | H2O + O2 + Paraxanthine => 1,7-Dimethyluric acid + Hydrogen peroxide | cytosol | - | WP_002587002.1 or WP_002585204.1 | -
1-methylxanthine:oxygen oxidoreductase | 1-Methylxanthine + H2O + O2 => 1-Methyluric acid + Hydrogen peroxide | cytosol | - | WP_002585204.1 or WP_002587002.1 | -
3,7-dimethylxanthine:oxygen oxidoreductase | 3,7-Dimethylxanthine + H2O + O2 => 3,7-Dimethyluric acid + Hydrogen peroxide | cytosol | - | WP_002585204.1 or WP_002587002.1 | -
7-methylxanthine:oxygen oxidoreductase | 7-Methylxanthine + H2O + O2 => 7-Methyluric acid + Hydrogen peroxide | cytosol | - | WP_002585204.1 or WP_002587002.1 | -

Genes: WP_002587002.1, WP_002585204.1

Subsystem: Caffeine metabolism